GCA_001314995.1 (dienerlab/2026_strain_course): L-aspartate degradation I
Organism: an organism or community that the file does not name
7 reactions and 3 genes.

1. L-Aspartate:2-oxoglutarate aminotransferase (rxn00260_c0), EC 2.6.1.1, 2.6.1.57, 2.6.1.27
   2-Oxoglutarate + L-Aspartate <-> L-Glutamate + Oxaloacetate  (cytosol)
   Genes: CP012938_1_2358 or CP012938_1_3763 or CP012938_1_896
   KEGG R00355; MetaNetX MNXR96079

2. L-Phenylalanine:2-oxoglutarate aminotransferase (rxn00493_c0), EC 2.6.1.1, 2.6.1.57, 2.6.1.27
   2-Oxoglutarate + L-Phenylalanine <-> L-Glutamate + Phenylpyruvate  (cytosol)
   Genes: CP012938_1_2358 or CP012938_1_3763 or CP012938_1_896
   MetaNetX MNXR102631

3. L-Tyrosine:2-oxoglutarate aminotransferase (rxn00527_c0), EC 2.6.1.1, 2.6.1.57, 2.6.1.27
   2-Oxoglutarate + L-Tyrosine <-> L-Glutamate + p-hydroxyphenylpyruvate  (cytosol)
   Genes: CP012938_1_2358 or CP012938_1_3763 or CP012938_1_896
   KEGG R00734; MetaNetX MNXR105000

4. L-Cysteine:2-oxoglutarate aminotransferase (rxn00647_c0), EC 2.6.1.1, 2.6.1.57, 2.6.1.27
   2-Oxoglutarate + L-Cysteine <-> L-Glutamate + Mercaptopyruvate  (cytosol)
   Genes: CP012938_1_2358 or CP012938_1_3763 or CP012938_1_896
   KEGG R00895, R00896; MetaNetX MNXR96990

5. L-Cysteate:2-oxoglutarate aminotransferase (rxn01757_c0), EC 2.6.1.1, 2.6.1.57, 2.6.1.27
   2-Oxoglutarate + L-Cysteate <-> L-Glutamate + 3-Sulfopyruvate  (cytosol)
   Genes: CP012938_1_2358 or CP012938_1_3763 or CP012938_1_896
   KEGG R02433; MetaNetX MNXR95161

6. 3-Sulfino-L-alanine:2-oxoglutarate aminotransferase (rxn01906_c0), EC 2.6.1.1, 2.6.1.57, 2.6.1.27
   2-Oxoglutarate + 3-Sulfinoalanine <-> L-Glutamate + 3-Sulfinopyruvate  (cytosol)
   Genes: CP012938_1_2358 or CP012938_1_3763 or CP012938_1_896
   KEGG R02619; MetaNetX MNXR107620

7. L-erythro-4-Hydroxyglutamate:2-oxoglutarate aminotransferase (rxn15507_c0), EC 2.6.1.1, 2.6.1.57, 2.6.1.27
   2-Oxoglutarate + (2S,4R)-2-amino-4-hydroxypentanedioate <-> L-Glutamate + (2R)-2-hydroxy-4-oxopentanedioate  (cytosol)
   Genes: CP012938_1_2358 or CP012938_1_3763 or CP012938_1_896